. (ModelSEED/MicrobiomeNotebooks): Fatty acid elongation
Organism: Dorea formicigenerans ATCC 27755
6 reactions and 1 gene.
The model file names no subsystems; reactions are grouped by the subsystem or pathway that their identifiers have in BiGG, VMH, KEGG or MetaCyc, so a group may be only a fragment of its pathway.

1. (S)-3-Hydroxyhexadecanoyl-CoA:NAD+ oxidoreductase, EC 1.1.1.211, 1.1.1.35
   NAD + (S)-3-Hydroxyhexadecanoyl-CoA <-> NADH + H+ + 3-Oxopalmitoyl-CoA  (cytosol)
   Genes: PEIHBN_08715

2. (S)-3-Hydroxytetradecanoyl-CoA:NAD+ oxidoreductase, EC 1.1.1.211, 1.1.1.35
   NAD + (S)-3-Hydroxytetradecanoyl-CoA <-> NADH + H+ + 3-Oxotetradecanoyl-CoA  (cytosol)
   Genes: PEIHBN_08715

3. (S)-Hydroxydecanoyl-CoA:NAD+ oxidoreductase, EC 1.1.1.211, 1.1.1.35
   NAD + (S)-Hydroxydecanoyl-CoA <-> NADH + H+ + 3-Oxodecanoyl-CoA  (cytosol)
   Genes: PEIHBN_08715

4. (S)-Hydroxyhexanoyl-CoA:NAD+ oxidoreductase, EC 1.1.1.211, 1.1.1.35
   NAD + (S)-Hydroxyhexanoyl-CoA <-> NADH + H+ + 3-Oxohexanoyl-CoA  (cytosol)
   Genes: PEIHBN_08715

5. (S)-3-Hydroxydodecanoyl-CoA:NAD+ oxidoreductase, EC 1.1.1.211, 1.1.1.35
   NAD + (S)-3-Hydroxydodecanoyl-CoA <-> NADH + H+ + 3-Oxododecanoyl-CoA  (cytosol)
   Genes: PEIHBN_08715

6. (S)-Hydroxyoctanoyl-CoA:NAD+ oxidoreductase, EC 1.1.1.211, 1.1.1.35
   NAD + (S)-Hydroxyoctanoyl-CoA <-> NADH + H+ + 3-Oxooctanoyl-CoA  (cytosol)
   Genes: PEIHBN_08715